28129.60 (emmamglass/Bacterial_Pathogens_GENRE_Database): Histidine metabolism
Organism: Prevotella denticola
12 reactions and 6 genes.
The model file names no subsystems; reactions are grouped by the subsystem or pathway that their identifiers have in BiGG, VMH, KEGG or MetaCyc, so a group may be only a fragment of its pathway.
Identifiers like pdn:HMPREF9137_1322 are KEGG genes, often of other species, which seem to stand in for this genome's matching genes.

reaction | equation | compartment | EC | gene rule | PMID
4,5-Dihydro-4-oxo-5-imidazolepropanoate hydro-lyase | 4-Imidazolone-5-propanoate <-> Urocanate + H2O | cytosol | 4.2.1.49 | pdn:HMPREF9137_1322 | -
4-imidazolone-5-propanoate amidohydrolase | H2O + 4-Imidazolone-5-propanoate -> N-Formimino-L-glutamate | cytosol | 3.5.2.7 | pdn:HMPREF9137_1320 | -
5-Formiminotetrahydrofolate:L-glutamate N-formiminotransferase | 5-Formiminotetrahydrofolate + L-Glutamate <-> Tetrahydrofolate + N-Formimino-L-glutamate | cytosol | 2.1.2.5 | pdn:HMPREF9137_1323 | -
5-Amino-2-oxopentanoate:2-oxoglutarate aminotransferase | imidazole acetol-phosphate + L-Glutamate <-> L-histidinol-phosphate + 2-Oxoglutarate | cytosol | 2.6.1.9 | pdn:HMPREF9137_2315 | -
L-Histidinol Phosphate Phosphatase | H2O + L-histidinol-phosphate -> Phosphate + L-Histidinol | cytosol | 3.1.3.15 | - | -
Histidinol dehydrogenase | L-Histidinol + NAD <-> NADH + H+ + L-Histidinal | cytosol | 1.1.1.23 | tpi:TREPR_3204 | -
Histidinal dehydrogenase | L-Histidinal + H2O + NAD <-> NADH + 2 H+ + L-Histidine | cytosol | 1.1.1.23 | tpi:TREPR_3204 | -
L-Histidine Ammonia-Lyase (Urocanate-Forming) | L-Histidine -> Urocanate + NH3 | cytosol | 4.3.1.3 | pdn:HMPREF9137_1321 | -
Phosphoribosyladenosine Triphosphate:Pyrophosphate Phosphoribosyltransferase | ATP + PRPP -> PPi + H+ + Phosphoribosyl-ATP | cytosol | 2.4.2.17 | - | -
Phosphoribosyl-ATP pyrophosphohydrolase | Phosphoribosyl-ATP + H2O -> Phosphoribosyl-AMP + PPi + 2 H+ | cytosol | 3.6.1.31 | - | -
1-(5-phospho-D-ribosyl)-AMP 1,6-hydrolase | Phosphoribosyl-AMP + H2O <-> phosphoribosylformiminoaicar-phosphate | cytosol | 3.5.4.19 | - | -
N-(5'-Phospho-D-Ribosylformimino)-5-Amino-1- (5''-Phospho-D-Ribosyl)-4-Imidazolecarboxamide Ketol-Isomerase | phosphoribosylformiminoaicar-phosphate <-> phosphoribulosylformimino-AICAR-phosphate | cytosol | 5.3.1.16 | - | -

Genes: pdn:HMPREF9137_1322, pdn:HMPREF9137_1320, pdn:HMPREF9137_1323, tpi:TREPR_3204, pdn:HMPREF9137_1321, pdn:HMPREF9137_2315